GCF_001422545 (apachecolab/GEM-Generation-Pipeline): Glycerophospholipid metabolism
Organism: an organism or community that the file does not name
89 reactions and 13 genes.
The model file names no subsystems; reactions are grouped by the subsystem or pathway that their identifiers have in BiGG, VMH, KEGG or MetaCyc, so a group may be only a fragment of its pathway.

1. 2-acyl-glycerophospho-glycerol acyltransferase (n-C14:0) (2AGPGAT140)
   2-Acyl-sn-glycero-3-phosphoglycerol (n-C14:0) + ATP + Tetradecanoate (n-C14:0) -> AMP + Phosphatidylglycerol (ditetradecanoyl, n-C14:0) + Diphosphate  (cytosol)

2. 2-acyl-glycerophospho-glycerol acyltransferase (n-C16:0) (2AGPGAT160)
   2-Acyl-sn-glycero-3-phosphoglycerol (n-C16:0) + ATP + Hexadecanoate (n-C16:0) -> AMP + Phosphatidylglycerol (dihexadecanoyl, n-C16:0) + Diphosphate  (cytosol)

3. 2-acyl-glycerophospho-glycerol acyltransferase (n-C18:0) (2AGPGAT180)
   2-Acyl-sn-glycero-3-phosphoglycerol (n-C18:0) + ATP + Octadecanoate (n-C18:0) -> AMP + Phosphatidylglycerol (dioctadecanoyl, n-C18:0) + Diphosphate  (cytosol)

4. 2-acyl-glycerophospho-glycerol acyltransferase (n-C18:1) (2AGPGAT181)
   2-Acyl-sn-glycero-3-phosphoglycerol (n-C18:1) + ATP + Octadecenoate (n-C18:1) -> AMP + Phosphatidylglycerol (dioctadec-11-enoyl, n-C18:1) + Diphosphate  (cytosol)

5. Acyl-(acyl carrier protein):phosphate acyltransferase (C12:0) (ACPPAT120)
   Dodecanoyl-ACP (n-C12:0ACP) + H+ + Phosphate -> Acyl carrier protein + Dodecanoly-phosphate (n-C12:0)  (cytosol)
   Genes: WP_008508386.1 or WP_056851062.1

6. Acylphosphatase (C12:0) (APH120)
   Dodecanoly-phosphate (n-C12:0) + H2O -> Dodecanoate (n-C12:0) + 2 H+ + Phosphate  (cytosol)

7. 2-acyl-glycerophospho-glycerol acyltransferase (n-C12:0) (2AGPGAT120)
   2-Acyl-sn-glycero-3-phosphoglycerol (n-C12:0) + ATP + Dodecanoate (n-C12:0) -> AMP + Phosphatidylglycerol (didodecanoyl, n-C12:0) + Diphosphate  (cytosol)

8. Acyl-(acyl carrier protein):phosphate acyltransferase (C14:1) (ACPPAT141)
   H+ + Phosphate + Cis-tetradec-7-enoyl-[acyl-carrier protein] (n-C14:1) -> Acyl carrier protein + Tetradecanoyl-phosphate (n-C14:1)  (cytosol)
   Genes: WP_008508386.1 or WP_056851062.1

9. Acylphosphatase (C14:1) (APH141)
   H2O + Tetradecanoyl-phosphate (n-C14:1) -> 2 H+ + Phosphate + Tetradecenoate (n-C14:1)  (cytosol)

10. 2-acyl-glycerophospho-glycerol acyltransferase (n-C14:1) (2AGPGAT141)
   2-Acyl-sn-glycero-3-phosphoglycerol (n-C14:1) + ATP + Tetradecenoate (n-C14:1) -> AMP + Phosphatidylglycerol (ditetradec-7-enoyl, n-C14:1) + Diphosphate  (cytosol)

11. Acyl-(acyl carrier protein):phosphate acyltransferase (C16:1) (ACPPAT161)
   H+ + Cis-hexadec-9-enoyl-[acyl-carrier protein] (n-C16:1) + Phosphate -> Acyl carrier protein + Hexadecanoyl-phosphate (n-C16:1)  (cytosol)
   Genes: WP_008508386.1 or WP_056851062.1

12. Acylphosphatase (C16:1) (APH161)
   H2O + Hexadecanoyl-phosphate (n-C16:1) -> 2 H+ + Hexadecenoate (n-C16:1) + Phosphate  (cytosol)

13. 2-acyl-glycerophospho-glycerol acyltransferase (n-C16:1) (2AGPGAT161)
   2-Acyl-sn-glycero-3-phosphoglycerol (n-C16:1) + ATP + Hexadecenoate (n-C16:1) -> AMP + Phosphatidylglycerol (dihexadec-9-enoyl, n-C16:1) + Diphosphate  (cytosol)

14. Diacylglycerol kinase (n-C12:0) (DAGK120)
   1,2-Diacyl-sn-glycerol (didodecanoyl, n-C12:0) + ATP -> ADP + H+ + 1,2-didodecanoyl-sn-glycerol 3-phosphate  (cytosol)
   Genes: WP_056850270.1

15. CDP-diacylglycerol synthetase (n-C12:0) (DASYN120), EC 2.7.7.41
   CTP + H+ + 1,2-didodecanoyl-sn-glycerol 3-phosphate -> CDP-1,2-didodecanoylglycerol + Diphosphate  (cytosol)
   Genes: WP_056851939.1

16. Phosphatidylglycerol synthase (n-C12:0) (PGSA120), EC 2.7.8.5
   CDP-1,2-didodecanoylglycerol + Glycerol 3-phosphate -> CMP + H+ + Phosphatidylglycerophosphate (didodecanoyl, n-C12:0)  (cytosol)

17. Phosphatidylserine syntase (n-C12:0) (PSSA120), EC 2.7.8.8
   CDP-1,2-didodecanoylglycerol + L-Serine -> CMP + H+ + Phosphatidylserine (didodecanoyl, n-C12:0)  (cytosol)
   Genes: WP_056849737.1

18. Phosphatidylserine decarboxylase (n-C12:0) (PSD120), EC 4.1.1.65
   H+ + Phosphatidylserine (didodecanoyl, n-C12:0) -> CO2 + Phosphatidylethanolamine (didodecanoyl, n-C12:0)  (cytosol)
   Genes: WP_056850554.1

19. Diacylglycerol kinase (n-C14:0) (DAGK140)
   1,2-Diacyl-sn-glycerol (ditetradecanoyl, n-C14:0) + ATP -> ADP + H+ + 1,2-ditetradecanoyl-sn-glycerol 3-phosphate  (cytosol)
   Genes: WP_056850270.1

20. CDP-diacylglycerol synthetase (n-C14:0) (DASYN140), EC 2.7.7.41
   CTP + H+ + 1,2-ditetradecanoyl-sn-glycerol 3-phosphate -> CDP-1,2-ditetradecanoylglycerol + Diphosphate  (cytosol)
   Genes: WP_056851939.1

21. Phosphatidylglycerol synthase (n-C14:0) (PGSA140)
   CDP-1,2-ditetradecanoylglycerol + Glycerol 3-phosphate -> CMP + H+ + Phosphatidylglycerophosphate (ditetradecanoyl, n-C14:0)  (cytosol)

22. Diacylglycerol kinase (n-C14:1) (DAGK141)
   1,2-Diacyl-sn-glycerol (ditetradec-7-enoyl, n-C14:1) + ATP -> ADP + H+ + 1,2-ditetradec-7-enoyl-sn-glycerol 3-phosphate  (cytosol)

23. CDP-diacylglycerol synthetase (n-C14:1) (DASYN141), EC 2.7.7.41
   CTP + H+ + 1,2-ditetradec-7-enoyl-sn-glycerol 3-phosphate -> CDP-1,2-ditetradec-7-enoylglycerol + Diphosphate  (cytosol)

24. Phosphatidylglycerol synthase (n-C14:1) (PGSA141)
   CDP-1,2-ditetradec-7-enoylglycerol + Glycerol 3-phosphate -> CMP + H+ + Phosphatidylglycerophosphate (ditetradec-7-enoyl, n-C14:1)  (cytosol)

25. Phosphatidylserine syntase (n-C14:1) (PSSA141)
   CDP-1,2-ditetradec-7-enoylglycerol + L-Serine -> CMP + H+ + Phosphatidylserine (ditetradec-7-enoyl, n-C14:1)  (cytosol)
   Genes: WP_056849737.1

26. Phosphatidylserine decarboxylase (n-C14:1) (PSD141)
   H+ + Phosphatidylserine (ditetradec-7-enoyl, n-C14:1) -> CO2 + Phosphatidylethanolamine (ditetradec-7-enoyl, n-C14:1)  (cytosol)
   Genes: WP_056850554.1

27. Diacylglycerol kinase (n-C16:0) (DAGK160), EC 2.7.1.107
   1,2-Diacyl-sn-glycerol (dihexadecanoyl, n-C16:0) + ATP -> ADP + H+ + 1,2-dihexadecanoyl-sn-glycerol 3-phosphate  (cytosol)
   Genes: WP_056850270.1

28. CDP-diacylglycerol synthetase (n-C16:0) (DASYN160), EC 2.7.7.41
   CTP + H+ + 1,2-dihexadecanoyl-sn-glycerol 3-phosphate -> CDP-1,2-dihexadecanoylglycerol + Diphosphate  (cytosol)
   Genes: WP_056851939.1

29. Phosphatidylglycerol synthase (n-C16:0) (PGSA160), EC 2.7.8.5
   CDP-1,2-dihexadecanoylglycerol + Glycerol 3-phosphate -> CMP + H+ + Phosphatidylglycerophosphate (dihexadecanoyl, n-C16:0)  (cytosol)

30. Diacylglycerol kinase (n-C16:1) (DAGK161)
   1,2-Diacyl-sn-glycerol (dihexadec-9-enoyl, n-C16:1) + ATP -> ADP + H+ + 1,2-dihexadec-9-enoyl-sn-glycerol 3-phosphate  (cytosol)
   Genes: WP_056850270.1

31. CDP-diacylglycerol synthetase (n-C16:1) (DASYN161), EC 2.7.7.41
   CTP + H+ + 1,2-dihexadec-9-enoyl-sn-glycerol 3-phosphate -> CDP-1,2-dihexadec-9-enoylglycerol + Diphosphate  (cytosol)
   Genes: WP_056851939.1

32. Phosphatidylglycerol synthase (n-C16:1) (PGSA161), EC 2.7.8.5
   CDP-1,2-dihexadec-9-enoylglycerol + Glycerol 3-phosphate -> CMP + H+ + Phosphatidylglycerophosphate (dihexadec-9-enoyl, n-C16:1)  (cytosol)

33. Phosphatidylserine syntase (n-C16:1) (PSSA161), EC 2.7.8.8
   CDP-1,2-dihexadec-9-enoylglycerol + L-Serine -> CMP + H+ + Phosphatidylserine (dihexadec-9-enoyl, n-C16:1)  (cytosol)
   Genes: WP_056849737.1

34. Phosphatidylserine decarboxylase (n-C16:1) (PSD161), EC 4.1.1.65
   H+ + Phosphatidylserine (dihexadec-9-enoyl, n-C16:1) -> CO2 + Phosphatidylethanolamine (dihexadec-9enoyl, n-C16:1)  (cytosol)
   Genes: WP_056850554.1

35. Diacylglycerol kinase (n-C18:0) (DAGK180)
   1,2-Diacyl-sn-glycerol (dioctadecanoyl, n-C18:0) + ATP -> ADP + H+ + 1,2-dioctadecanoyl-sn-glycerol 3-phosphate  (cytosol)
   Genes: WP_056850270.1

36. CDP-diacylglycerol synthetase (n-C18:0) (DASYN180), EC 2.7.7.41
   CTP + H+ + 1,2-dioctadecanoyl-sn-glycerol 3-phosphate -> CDP-1,2-dioctadecanoylglycerol + Diphosphate  (cytosol)
   Genes: WP_056851939.1

37. Phosphatidylglycerol synthase (n-C18:0) (PGSA180), EC 2.7.8.5
   CDP-1,2-dioctadecanoylglycerol + Glycerol 3-phosphate -> CMP + H+ + Phosphatidylglycerophosphate (dioctadecanoyl, n-C18:0)  (cytosol)

38. Diacylglycerol kinase (n-C18:1) (DAGK181)
   1,2-Diacyl-sn-glycerol (dioctadec-11-enoyl, n-C18:1) + ATP -> ADP + H+ + 1,2-dioctadec-11-enoyl-sn-glycerol 3-phosphate  (cytosol)
   Genes: WP_056850270.1

39. CDP-diacylglycerol synthetase (n-C18:1) (DASYN181), EC 2.7.7.41
   CTP + H+ + 1,2-dioctadec-11-enoyl-sn-glycerol 3-phosphate -> CDP-1,2-dioctadec-11-enoylglycerol + Diphosphate  (cytosol)
   Genes: WP_056851939.1

40. Phosphatidylglycerol synthase (n-C18:1) (PGSA181), EC 2.7.8.5
   CDP-1,2-dioctadec-11-enoylglycerol + Glycerol 3-phosphate -> CMP + H+ + Phosphatidylglycerophosphate (dioctadec-11-enoyl, n-C18:1)  (cytosol)

41. Lysophospholipase L2 (2-acylglycerophosphoethanolamine, n-C12:0) (LPLIPAL2E120)
   2-Acyl-sn-glycero-3-phosphoethanolamine (n-C12:0) + H2O -> Dodecanoate (n-C12:0) + Sn-Glycero-3-phosphoethanolamine + H+  (cytosol)

42. Glycerophosphodiester phosphodiesterase (Glycerophosphoethanolamine) (GPDDA2), EC 3.1.4.2, 3.1.4.46
   Sn-Glycero-3-phosphoethanolamine + H2O -> Ethanolamine + Glycerol 3-phosphate + H+  (cytosol)
   Genes: WP_056849038.1 or WP_082454890.1

43. Glycerol-3-phosphate acyltransferase (C12:0) (G3PAT120), EC 2.3.1.15
   Dodecanoyl-ACP (n-C12:0ACP) + Glycerol 3-phosphate -> 1-dodecanoyl-sn-glycerol 3-phosphate + Acyl carrier protein  (cytosol)
   Genes: WP_008508386.1 or WP_056851062.1

44. 1-tetradecanoyl-sn-glycerol 3-phosphate O-acyltransferase (n-C12:0) (AGPAT120), EC 2.3.1.51
   1-dodecanoyl-sn-glycerol 3-phosphate + Dodecanoyl-ACP (n-C12:0ACP) -> Acyl carrier protein + 1,2-didodecanoyl-sn-glycerol 3-phosphate  (cytosol)
   Genes: WP_056848298.1 or WP_056848327.1

45. Glycerol-3-phosphate acyltransferase (C14:1) (G3PAT141), EC 2.3.1.15
   Glycerol 3-phosphate + Cis-tetradec-7-enoyl-[acyl-carrier protein] (n-C14:1) -> 1-tetradec-7-enoyl-sn-glycerol 3-phosphate + Acyl carrier protein  (cytosol)
   Genes: WP_008508386.1

46. 1-tetradec-7-enoyl-sn-glycerol 3-phosphate O-acyltransferase (n-C14:1) (AGPAT141), EC 2.3.1.51
   1-tetradec-7-enoyl-sn-glycerol 3-phosphate + Cis-tetradec-7-enoyl-[acyl-carrier protein] (n-C14:1) -> Acyl carrier protein + 1,2-ditetradec-7-enoyl-sn-glycerol 3-phosphate  (cytosol)
   Genes: WP_056848298.1

47. Glycerol-3-phosphate acyltransferase (C16:1) (G3PAT161), EC 2.3.1.15
   Glycerol 3-phosphate + Cis-hexadec-9-enoyl-[acyl-carrier protein] (n-C16:1) -> 1-hexadec-9-enoyl-sn-glycerol 3-phosphate + Acyl carrier protein  (cytosol)
   Genes: WP_008508386.1 or WP_056851062.1

48. 1-hexadec-7-enoyl-sn-glycerol 3-phosphate O-acyltransferase (n-C16:1) (AGPAT161), EC 2.3.1.51
   1-hexadec-9-enoyl-sn-glycerol 3-phosphate + Cis-hexadec-9-enoyl-[acyl-carrier protein] (n-C16:1) -> Acyl carrier protein + 1,2-dihexadec-9-enoyl-sn-glycerol 3-phosphate  (cytosol)
   Genes: WP_056848298.1 or WP_056848327.1

49. Glycerol 3 phosphate dehydrogenase  NAD (G3PD1ir), EC 1.1.1.8, 1.1.1.94
   Dihydroxyacetone phosphate + H+ + NADH <-> Glycerol 3-phosphate + NAD+  (cytosol)
   Genes: WP_056848596.1

50. Glycerol 3 phosphate dehydrogenase  menaquinone 7 (G3PD4)
   Glycerol 3-phosphate + Menaquinone 7 -> Dihydroxyacetone phosphate + Menaquinol 7  (cytosol)
   Genes: WP_056848846.1

51. Lysophospholipase L2 (2-acylglycerophosphoethanolamine, n-C14:1) (LPLIPAL2E141)
   2-Acyl-sn-glycero-3-phosphoethanolamine (n-C14:1) + H2O -> Sn-Glycero-3-phosphoethanolamine + H+ + Tetradecenoate (n-C14:1)  (cytosol)

52. Lysophospholipase L2 (2-acylglycerophosphoglycerol, n-C12:0) (LPLIPAL2G120)
   2-Acyl-sn-glycero-3-phosphoglycerol (n-C12:0) + H2O -> Dodecanoate (n-C12:0) + Glycerophosphoglycerol + H+  (cytosol)

53. Glycerophosphodiester phosphodiesterase (Glycerophosphoglycerol) (GPDDA4), EC 3.1.4.46
   Glycerophosphoglycerol + H2O -> Glycerol 3-phosphate + Glycerol + H+  (cytosol)
   Genes: WP_056849038.1 or WP_082454890.1

54. Lysophospholipase L2 (2-acylglycerophosphoglycerol, n-C14:1) (LPLIPAL2G141)
   2-Acyl-sn-glycero-3-phosphoglycerol (n-C14:1) + H2O -> Glycerophosphoglycerol + H+ + Tetradecenoate (n-C14:1)  (cytosol)

55. Phosphatidate phosphatase (periplasmic, n-C12:0) (PAPA120pp)
   H2O + 1,2-didodecanoyl-sn-glycerol 3-phosphate -> 1,2-Diacyl-sn-glycerol (didodecanoyl, n-C12:0) + Phosphate  (periplasm)

56. Phosphatidate phosphatase (periplasmic, n-C14:1) (PAPA141pp)
   H2O + 1,2-ditetradec-7-enoyl-sn-glycerol 3-phosphate -> 1,2-Diacyl-sn-glycerol (ditetradec-7-enoyl, n-C14:1) + Phosphate  (periplasm)

57. Phosphatidate phosphatase (periplasmic, n-C16:1) (PAPA161pp)
   H2O + 1,2-dihexadec-9-enoyl-sn-glycerol 3-phosphate -> 1,2-Diacyl-sn-glycerol (dihexadec-9-enoyl, n-C16:1) + Phosphate  (periplasm)

58. Phosphatidylglycerol phosphate phosphatase (periplasm, n-C14:0) (PGPP120pp), EC 3.1.3.27
   H2O + Phosphatidylglycerophosphate (didodecanoyl, n-C12:0) -> Phosphatidylglycerol (didodecanoyl, n-C12:0) + Phosphate  (periplasm)

59. Phospholipase A1 (phosphatidylglycerol, n-C12:0) (periplasm) (PLIPA1G120pp)
   H2O + Phosphatidylglycerol (didodecanoyl, n-C12:0) -> 2-Acyl-sn-glycero-3-phosphoglycerol (n-C12:0) + Dodecanoate (n-C12:0) + H+  (periplasm)

60. Phosphatidylglycerol phosphate phosphatase (periplasm, n-C14:0) (PGPP140pp)
   H2O + Phosphatidylglycerophosphate (ditetradecanoyl, n-C14:0) -> Phosphatidylglycerol (ditetradecanoyl, n-C14:0) + Phosphate  (periplasm)

61. Cardiolipin synthase (periplasmic, n-C14:0) (CLPNS140pp)
   2 Phosphatidylglycerol (ditetradecanoyl, n-C14:0) <-> Cardiolipin (tetratetradecanoyl, n-C14:0) + Glycerol  (periplasm)

62. Cardiolipin hydrolase (periplasm, n-C14:0) (CLPNH140pp)
   Cardiolipin (tetratetradecanoyl, n-C14:0) + H2O -> H+ + 1,2-ditetradecanoyl-sn-glycerol 3-phosphate + Phosphatidylglycerol (ditetradecanoyl, n-C14:0)  (periplasm)

63. Phosphatidate phosphatase (periplasmic, n-C14:0) (PAPA140pp)
   H2O + 1,2-ditetradecanoyl-sn-glycerol 3-phosphate -> 1,2-Diacyl-sn-glycerol (ditetradecanoyl, n-C14:0) + Phosphate  (periplasm)

64. Phospholipase A1 (phosphatidylglycerol, n-C14:0) (periplasm) (PLIPA1G140pp)
   H2O + Phosphatidylglycerol (ditetradecanoyl, n-C14:0) -> 2-Acyl-sn-glycero-3-phosphoglycerol (n-C14:0) + H+ + Tetradecanoate (n-C14:0)  (periplasm)

65. Cardiolipin synthase (periplasmic, n-C16:0) (CLPNS160pp)
   2 Phosphatidylglycerol (dihexadecanoyl, n-C16:0) <-> Cardiolipin (tetrahexadecanoyl, n-C16:0) + Glycerol  (periplasm)

66. Cardiolipin hydrolase (periplasm, n-C16:0) (CLPNH160pp)
   Cardiolipin (tetrahexadecanoyl, n-C16:0) + H2O -> H+ + 1,2-dihexadecanoyl-sn-glycerol 3-phosphate + Phosphatidylglycerol (dihexadecanoyl, n-C16:0)  (periplasm)

67. Phosphatidate phosphatase (periplasmic, n-C16:0) (PAPA160pp), EC 3.1.3.4
   H2O + 1,2-dihexadecanoyl-sn-glycerol 3-phosphate -> 1,2-Diacyl-sn-glycerol (dihexadecanoyl, n-C16:0) + Phosphate  (periplasm)

68. Phospholipase A1 (phosphatidylglycerol, n-C16:0) (periplasm) (PLIPA1G160pp)
   H2O + Phosphatidylglycerol (dihexadecanoyl, n-C16:0) -> 2-Acyl-sn-glycero-3-phosphoglycerol (n-C16:0) + H+ + Hexadecanoate (n-C16:0)  (periplasm)

69. Cardiolipin synthase (periplasmic, n-C18:0) (CLPNS180pp)
   2 Phosphatidylglycerol (dioctadecanoyl, n-C18:0) <-> Cardiolipin (tetraoctadecanoyl, n-C18:0) + Glycerol  (periplasm)

70. Cardiolipin hydrolase (periplasm, n-C18:0) (CLPNH180pp)
   Cardiolipin (tetraoctadecanoyl, n-C18:0) + H2O -> H+ + 1,2-dioctadecanoyl-sn-glycerol 3-phosphate + Phosphatidylglycerol (dioctadecanoyl, n-C18:0)  (periplasm)

71. Phosphatidate phosphatase (periplasmic, n-C18:0) (PAPA180pp)
   H2O + 1,2-dioctadecanoyl-sn-glycerol 3-phosphate -> 1,2-Diacyl-sn-glycerol (dioctadecanoyl, n-C18:0) + Phosphate  (periplasm)

72. Phospholipase A1 (phosphatidylglycerol, n-C18:0) (periplasm) (PLIPA1G180pp)
   H2O + Phosphatidylglycerol (dioctadecanoyl, n-C18:0) -> 2-Acyl-sn-glycero-3-phosphoglycerol (n-C18:0) + H+ + Octadecanoate (n-C18:0)  (periplasm)

73. Cardiolipin synthase (periplasmic, n-C18:1) (CLPNS181pp)
   2 Phosphatidylglycerol (dioctadec-11-enoyl, n-C18:1) <-> Cardiolipin (tetraoctadec-11-enoyl, n-C18:1) + Glycerol  (periplasm)

74. Cardiolipin hydrolase (periplasm, n-C18:1) (CLPNH181pp)
   Cardiolipin (tetraoctadec-11-enoyl, n-C18:1) + H2O -> H+ + 1,2-dioctadec-11-enoyl-sn-glycerol 3-phosphate + Phosphatidylglycerol (dioctadec-11-enoyl, n-C18:1)  (periplasm)

75. Phosphatidate phosphatase (periplasmic, n-C18:1) (PAPA181pp)
   H2O + 1,2-dioctadec-11-enoyl-sn-glycerol 3-phosphate -> 1,2-Diacyl-sn-glycerol (dioctadec-11-enoyl, n-C18:1) + Phosphate  (periplasm)

76. Phospholipase A1 (phosphatidylglycerol, n-C18:1) (periplasm) (PLIPA1G181pp)
   H2O + Phosphatidylglycerol (dioctadec-11-enoyl, n-C18:1) -> 2-Acyl-sn-glycero-3-phosphoglycerol (n-C18:1) + H+ + Octadecenoate (n-C18:1)  (periplasm)

77. Phosphatidylglycerol phosphate phosphatase (periplasm, n-C14:1) (PGPP141pp)
   H2O + Phosphatidylglycerophosphate (ditetradec-7-enoyl, n-C14:1) -> Phosphatidylglycerol (ditetradec-7-enoyl, n-C14:1) + Phosphate  (periplasm)

78. Phospholipase A1 (phosphatidylglycerol, n-C14:1) (periplasm) (PLIPA1G141pp)
   H2O + Phosphatidylglycerol (ditetradec-7-enoyl, n-C14:1) -> 2-Acyl-sn-glycero-3-phosphoglycerol (n-C14:1) + H+ + Tetradecenoate (n-C14:1)  (periplasm)

79. Phosphatidylglycerol phosphate phosphatase (periplasm, n-C16:0) (PGPP160pp), EC 3.1.3.27
   H2O + Phosphatidylglycerophosphate (dihexadecanoyl, n-C16:0) -> Phosphatidylglycerol (dihexadecanoyl, n-C16:0) + Phosphate  (periplasm)

80. Phosphatidylglycerol phosphate phosphatase (periplasm, n-C16:1) (PGPP161pp), EC 3.1.3.27
   H2O + Phosphatidylglycerophosphate (dihexadec-9-enoyl, n-C16:1) -> Phosphatidylglycerol (dihexadec-9-enoyl, n-C16:1) + Phosphate  (periplasm)

81. Phospholipase A1 (phosphatidylglycerol, n-C16:1) (periplasm) (PLIPA1G161pp)
   H2O + Phosphatidylglycerol (dihexadec-9-enoyl, n-C16:1) -> 2-Acyl-sn-glycero-3-phosphoglycerol (n-C16:1) + H+ + Hexadecenoate (n-C16:1)  (periplasm)

82. Phospholipase A2 (phosphatidylglycerol, n-C16:1) (periplasm) (PLIPA2G161pp)
   H2O + Phosphatidylglycerol (dihexadec-9-enoyl, n-C16:1) -> 1-Acyl-sn-glycero-3-phosphoglycerol (n-C16:1) + H+ + Hexadecenoate (n-C16:1)  (periplasm)

83. Lysophospholipase L1 (2-acylglycerophosphoglycerol, n-C16:1) (periplasm) (LPLIPAL1G161pp)
   1-Acyl-sn-glycero-3-phosphoglycerol (n-C16:1) + H2O -> Glycerophosphoglycerol + H+ + Hexadecenoate (n-C16:1)  (periplasm)
   Genes: WP_235527398.1

84. Phosphatidylglycerol phosphate phosphatase (periplasm, n-C18:0) (PGPP180pp), EC 3.1.3.27
   H2O + Phosphatidylglycerophosphate (dioctadecanoyl, n-C18:0) -> Phosphatidylglycerol (dioctadecanoyl, n-C18:0) + Phosphate  (periplasm)

85. Phosphatidylglycerol phosphate phosphatase (periplasm, n-C18:1) (PGPP181pp), EC 3.1.3.27
   H2O + Phosphatidylglycerophosphate (dioctadec-11-enoyl, n-C18:1) -> Phosphatidylglycerol (dioctadec-11-enoyl, n-C18:1) + Phosphate  (periplasm)

86. Phospholipase A1 (phosphatidylethanolamine, n-C12:0) (periplasm) (PLIPA1E120pp)
   H2O + Phosphatidylethanolamine (didodecanoyl, n-C12:0) -> 2-Acyl-sn-glycero-3-phosphoethanolamine (n-C12:0) + Dodecanoate (n-C12:0) + H+  (periplasm)

87. Phospholipase A1 (phosphatidylethanolamine, n-C14:1) (periplasm) (PLIPA1E141pp)
   H2O + Phosphatidylethanolamine (ditetradec-7-enoyl, n-C14:1) -> 2-Acyl-sn-glycero-3-phosphoethanolamine (n-C14:1) + H+ + Tetradecenoate (n-C14:1)  (periplasm)

88. Phospholipase A2 (phosphatidylethanolamine, n-C16:1) (periplasm) (PLIPA2E161pp)
   H2O + Phosphatidylethanolamine (dihexadec-9enoyl, n-C16:1) -> 1-Acyl-sn-glycero-3-phosphoethanolamine (n-C16:1) + H+ + Hexadecenoate (n-C16:1)  (periplasm)

89. Lysophospholipase L1 (2-acylglycerophosphoethanolamine, n-C16:1) (periplasm) (LPLIPAL1E161pp)
   1-Acyl-sn-glycero-3-phosphoethanolamine (n-C16:1) + H2O -> Sn-Glycero-3-phosphoethanolamine + H+ + Hexadecenoate (n-C16:1)  (periplasm)
   Genes: WP_235527398.1

Genes: WP_008508386.1, WP_056851062.1, WP_056848298.1, WP_056848327.1, WP_056850270.1, WP_056851939.1, WP_056848596.1, WP_056848846.1, WP_056849038.1, WP_082454890.1, WP_235527398.1, WP_056850554.1, WP_056849737.1